glycolysis III (from glucose) in an organism or community that the file does not name
Subsystem of GCA_014931415.1 (dienerlab/2026_strain_course), a genome-scale metabolic model of an organism or community that the file does not name. It holds 77 reactions and 10 genes.

- D-Glucose + ATP => H+ + ADP + D-glucose-6-phosphate in the cytosol. ATP:D-glucose 6-phosphotransferase (EC 2.7.1.1, 2.7.1.2), no gene assigned.
- D-glucose-6-phosphate <=> D-fructose-6-phosphate in the cytosol. D-glucose-6-phosphate aldose-ketose-isomerase (EC 5.3.1.9), encoded by CP063121_1_1560.
- ATP + D-fructose-6-phosphate => H+ + ADP + D-fructose-1,6-bisphosphate in the cytosol. ATP:D-fructose-6-phosphate 1-phosphotransferase (EC 2.7.1.11), encoded by CP063121_1_870.
- D-fructose-1,6-bisphosphate <=> Glycerone-phosphate + Glyceraldehyde3-phosphate in the cytosol. D-fructose-1,6-bisphosphate D-glyceraldehyde-3-phosphate-lyase (glycerone-phosphate-forming) (EC 4.1.2.13), encoded by CP063121_1_741.
- Glyceraldehyde3-phosphate <=> Glycerone-phosphate in the cytosol. D-glyceraldehyde-3-phosphate aldose-ketose-isomerase (EC 5.3.1.1), encoded by CP063121_1_620.
- Sedoheptulose 1,7-bisphosphate <=> Glycerone-phosphate + D-Erythrose4-phosphate in the cytosol. Sedoheptulose 1,7-bisphosphate D-glyceraldehyde-3-phosphate-lyase (EC 4.1.2.13), encoded by CP063121_1_741.
- D-fructose-1-phosphate <=> Glycerone-phosphate + D-Glyceraldehyde in the cytosol. D-Fructose 1-phosphate D-glyceraldehyde-3-phosphate-lyase (EC 4.1.2.13), encoded by CP063121_1_741.
- 1,6-di-O-phosphonato-beta-D-fructofuranose <=> Glycerone-phosphate + Glyceraldehyde3-phosphate in the cytosol. beta-D-fructose-1,6-bisphosphate D-glyceraldehyde-3-phosphate-lyase (glycerone-phosphate-forming) (EC 4.1.2.13), encoded by CP063121_1_741.
- Phosphate + NAD + Glyceraldehyde3-phosphate <=> H+ + NADH + 1,3-Bisphospho-D-glycerate in the cytosol. D-Glyceraldehyde-3-phosphate:NAD+ oxidoreductase(phosphorylating) (EC 1.2.1.12), encoded by CP063121_1_1816.
- ATP + 3-Phosphoglycerate <=> ADP + 1,3-Bisphospho-D-glycerate in the cytosol. ATP:3-phospho-D-glycerate 1-phosphotransferase (EC 2.7.2.3), encoded by CP063121_1_742.
- H+ + 1,3-Bisphospho-D-glycerate => DPG in the cytosol. 3-phospho-D-glycerate 1,2-phosphomutase (EC 5.4.2.11), encoded by CP063121_1_603.
- H2O + DPG => Phosphate + 2 H+ + 3-Phosphoglycerate in the cytosol. 2,3-bisphospho-D-glycerate 2-phosphohydrolase (EC 5.4.2.11), encoded by CP063121_1_603.
- 2-Phospho-D-glycerate <=> 3-Phosphoglycerate in the cytosol. 2-Phospho-D-glycerate 2,3-phosphomutase (EC 5.4.2.11), encoded by CP063121_1_603.
- CTP + D-fructose-6-phosphate => H+ + CDP + D-fructose-1,6-bisphosphate in the cytosol. CTP:D-fructose-6-phosphate 1-phosphotransferase (EC 2.7.1.11), encoded by CP063121_1_870.
- H+ + Phosphoenolpyruvate + CDP => Pyruvate + CTP in the cytosol. CTP:pyruvate 2-O-phosphotransferase (EC 2.7.1.40), encoded by CP063121_1_1563.
- CTP + Sedoheptulose7-phosphate => H+ + CDP + Sedoheptulose 1,7-bisphosphate in the cytosol. CTP:Sedoheptulose 7-phosphate 1-phosphotransferase (EC 2.7.1.11), encoded by CP063121_1_870.
- CTP + D-Tagatose 6-phosphate => H+ + CDP + D-Tagatose 1,6-biphosphate in the cytosol. CTP:D-Tagatose 6-phosphate 1-phosphotransferase (EC 2.7.1.11), encoded by CP063121_1_870.
- CTP + 6-O-phosphonato-beta-D-fructofuranose => H+ + CDP + 1,6-di-O-phosphonato-beta-D-fructofuranose in the cytosol. CTP:D-fructose-6-phosphate 1-phosphotransferase (EC 2.7.1.11), encoded by CP063121_1_870.
- UTP + D-fructose-6-phosphate => H+ + UDP + D-fructose-1,6-bisphosphate in the cytosol. UTP:D-fructose-6-phosphate 1-phosphotransferase (EC 2.7.1.11), encoded by CP063121_1_870.
- ITP + D-fructose-6-phosphate => H+ + IDP + D-fructose-1,6-bisphosphate in the cytosol. ITP:D-fructose-6-phosphate 1-phosphotransferase (EC 2.7.1.11), encoded by CP063121_1_870.
- H+ + Phosphoenolpyruvate + IDP => Pyruvate + ITP in the cytosol. ITP:pyruvate 2-O-phosphotransferase (EC 2.7.1.40), encoded by CP063121_1_1563.
- D-Glucose + ITP => H+ + D-glucose-6-phosphate + IDP in the cytosol. ITP:D-glucose 6-phosphotransferase (EC 2.7.1.1, 2.7.1.2), no gene assigned.
- D-glucose-6-phosphate <=> beta-D-Glucose 6-phosphate in the cytosol. alpha-D-Glucose 6-phosphate ketol-isomerase (EC 5.3.1.9), encoded by CP063121_1_1560.
- beta-D-Glucose 6-phosphate <=> D-fructose-6-phosphate in the cytosol. beta-D-Glucose 6-phosphate ketol-isomerase (EC 5.3.1.9), encoded by CP063121_1_1560.
- ITP + D-Fructose => H+ + IDP + D-fructose-6-phosphate in the cytosol. ITP:D-fructose 6-phosphotransferase (EC 2.7.1.1, 2.7.1.2), no gene assigned.
- ITP + D-Mannose => H+ + IDP + D-mannose-6-phosphate in the cytosol. ITP:D-mannose 6-phosphotransferase (EC 2.7.1.1, 2.7.1.2), no gene assigned.
- ITP + Sedoheptulose7-phosphate => H+ + IDP + Sedoheptulose 1,7-bisphosphate in the cytosol. ITP:Sedoheptulose 7-phosphate 1-phosphotransferase (EC 2.7.1.11), encoded by CP063121_1_870.
- ITP + GLUM => H+ + IDP + D-Glucosamine phosphate in the cytosol. ITP:D-glucosamine 6-phosphotransferase (EC 2.7.1.1, 2.7.1.2), no gene assigned.
- ITP + D-Hexose => IDP + D-Hexose 6-phosphate in the cytosol. ITP:D-hexose 6-phosphotransferase (EC 2.7.1.1, 2.7.1.2), no gene assigned.
- ITP + Sorbitol => H+ + IDP + Sorbitol 6-phosphate in the cytosol. ITP:D-hexose 6-phosphotransferase (EC 2.7.1.1, 2.7.1.2), no gene assigned.
- ITP + D-Tagatose 6-phosphate => H+ + IDP + D-Tagatose 1,6-biphosphate in the cytosol. ITP:D-Tagatose 6-phosphate 1-phosphotransferase (EC 2.7.1.11), encoded by CP063121_1_870.
- ITP + ALPHA-D-GLUCOSE => H+ + IDP + 6-O-phosphonato-alpha-D-glucopyranose in the cytosol. ITP:D-glucose 6-phosphotransferase (EC 2.7.1.1, 2.7.1.2), no gene assigned.
- 6-O-phosphonato-alpha-D-glucopyranose <=> 6-O-phosphonato-beta-D-fructofuranose in the cytosol. alpha-D-Glucose 6-phosphate ketol-isomerase (EC 5.3.1.9), encoded by CP063121_1_1560.
- UTP + 6-O-phosphonato-beta-D-fructofuranose => H+ + UDP + 1,6-di-O-phosphonato-beta-D-fructofuranose in the cytosol. UTP:D-fructose-6-phosphate 1-phosphotransferase (EC 2.7.1.11), encoded by CP063121_1_870.
- ITP + 6-O-phosphonato-beta-D-fructofuranose => H+ + IDP + 1,6-di-O-phosphonato-beta-D-fructofuranose in the cytosol. ITP:D-fructose-6-phosphate 1-phosphotransferase (EC 2.7.1.11), encoded by CP063121_1_870.
- ATP + 6-O-phosphonato-beta-D-fructofuranose => H+ + ADP + 1,6-di-O-phosphonato-beta-D-fructofuranose in the cytosol. ATP:D-fructose-6-phosphate 1-phosphotransferase (EC 2.7.1.11), encoded by CP063121_1_870.
- ITP + beta-D-Glucose => H+ + IDP + beta-D-Glucose 6-phosphate in the cytosol. ITP:D-glucose 6-phosphotransferase (EC 2.7.1.1, 2.7.1.2), no gene assigned.
- ITP + D-Fructose => H+ + IDP + 6-O-phosphonato-beta-D-fructofuranose in the cytosol. ITP:D-fructose 6-phosphotransferase (EC 2.7.1.1, 2.7.1.2), no gene assigned.
- ITP + ALPHA-D-MANNOSE => H+ + IDP + D-mannose-6-phosphate in the cytosol. ITP:D-mannose 6-phosphotransferase (EC 2.7.1.1, 2.7.1.2), no gene assigned.
- ITP + beta-D-Mannose => H+ + IDP + D-mannose-6-phosphate in the cytosol. ITP:D-mannose 6-phosphotransferase (EC 2.7.1.1, 2.7.1.2), no gene assigned.
- ITP + beta-D-Glucosamine => H+ + IDP + D-Glucosamine phosphate in the cytosol. ITP:D-glucosamine 6-phosphotransferase (EC 2.7.1.1, 2.7.1.2), no gene assigned.
- 2-Phospho-D-glycerate <=> H2O + Phosphoenolpyruvate in the cytosol. 2-phospho-D-glycerate hydro-lyase (phosphoenolpyruvate-forming) (EC 4.2.1.11), encoded by CP063121_1_288.
- H+ + ADP + Phosphoenolpyruvate => Pyruvate + ATP in the cytosol. ATP:pyruvate 2-O-phosphotransferase (EC 2.7.1.40), encoded by CP063121_1_1563.
- H+ + Phosphoenolpyruvate + GDP => Pyruvate + GTP in the cytosol. GTP:pyruvate 2-O-phosphotransferase (EC 2.7.1.40), encoded by CP063121_1_1563.
- H+ + UDP + Phosphoenolpyruvate => Pyruvate + UTP in the cytosol. UTP:pyruvate 2-O-phosphotransferase (EC 2.7.1.40), encoded by CP063121_1_1563.
- UTP + Sedoheptulose7-phosphate => H+ + UDP + Sedoheptulose 1,7-bisphosphate in the cytosol. UTP:Sedoheptulose 7-phosphate 1-phosphotransferase (EC 2.7.1.11), encoded by CP063121_1_870.
- UTP + D-Tagatose 6-phosphate => H+ + UDP + D-Tagatose 1,6-biphosphate in the cytosol. UTP:D-Tagatose 6-phosphate 1-phosphotransferase (EC 2.7.1.11), encoded by CP063121_1_870.
- H+ + Phosphoenolpyruvate + dADP => Pyruvate + dATP in the cytosol. dATP:pyruvate 2-O-phosphotransferase (EC 2.7.1.40), encoded by CP063121_1_1563.
- D-Glucose + dATP => H+ + D-glucose-6-phosphate + dADP in the cytosol. dATP:D-glucose 6-phosphotransferase (EC 2.7.1.1, 2.7.1.2), no gene assigned.
- D-Fructose + dATP => H+ + D-fructose-6-phosphate + dADP in the cytosol. dATP:D-fructose 6-phosphotransferase (EC 2.7.1.1, 2.7.1.2), no gene assigned.
- dATP + D-Mannose => H+ + D-mannose-6-phosphate + dADP in the cytosol. dATP:D-mannose 6-phosphotransferase (EC 2.7.1.1, 2.7.1.2), no gene assigned.
- dATP + GLUM => H+ + D-Glucosamine phosphate + dADP in the cytosol. dATP:D-glucosamine 6-phosphotransferase (EC 2.7.1.1, 2.7.1.2), no gene assigned.
- dATP + D-Hexose => dADP + D-Hexose 6-phosphate in the cytosol. dATP:D-hexose 6-phosphotransferase (EC 2.7.1.1, 2.7.1.2), no gene assigned.
- dATP + Sorbitol => H+ + dADP + Sorbitol 6-phosphate in the cytosol. dATP:D-hexose 6-phosphotransferase (EC 2.7.1.1, 2.7.1.2), no gene assigned.
- dATP + ALPHA-D-GLUCOSE => H+ + dADP + 6-O-phosphonato-alpha-D-glucopyranose in the cytosol. dATP:D-glucose 6-phosphotransferase (EC 2.7.1.1, 2.7.1.2), no gene assigned.
- dATP + beta-D-Glucose => H+ + dADP + beta-D-Glucose 6-phosphate in the cytosol. dATP:D-glucose 6-phosphotransferase (EC 2.7.1.1, 2.7.1.2), no gene assigned.
- D-Fructose + dATP => H+ + dADP + 6-O-phosphonato-beta-D-fructofuranose in the cytosol. dATP:D-fructose 6-phosphotransferase (EC 2.7.1.1, 2.7.1.2), no gene assigned.
- dATP + ALPHA-D-MANNOSE => H+ + D-mannose-6-phosphate + dADP in the cytosol. dATP:D-mannose 6-phosphotransferase (EC 2.7.1.1, 2.7.1.2), no gene assigned.
- dATP + beta-D-Mannose => H+ + D-mannose-6-phosphate + dADP in the cytosol. dATP:D-mannose 6-phosphotransferase (EC 2.7.1.1, 2.7.1.2), no gene assigned.
- dATP + beta-D-Glucosamine => H+ + D-Glucosamine phosphate + dADP in the cytosol. dATP:D-glucosamine 6-phosphotransferase (EC 2.7.1.1, 2.7.1.2), no gene assigned.
- H+ + Phosphoenolpyruvate + dGDP => Pyruvate + dGTP in the cytosol. dGTP:pyruvate 2-O-phosphotransferase (EC 2.7.1.40), encoded by CP063121_1_1563.
- H+ + Phosphoenolpyruvate + NDP => Pyruvate + NTP in the cytosol. NTP:pyruvate O2-phosphotransferase (EC 2.7.1.40), encoded by CP063121_1_1563.
- ATP + D-Fructose => H+ + ADP + D-fructose-6-phosphate in the cytosol. ATP:D-fructose 6-phosphotransferase (EC 2.7.1.4), encoded by CP063121_1_1557.
- ATP + D-Mannose => H+ + ADP + D-mannose-6-phosphate in the cytosol. ATP:D-mannose 6-phosphotransferase (EC 2.7.1.7), no gene assigned.
- ATP + beta-D-Glucose => H+ + ADP + beta-D-Glucose 6-phosphate in the cytosol. ATP:beta-D-glucose 6-phosphotransferase (EC 2.7.1.1, 2.7.1.2), no gene assigned.
- ATP + Sedoheptulose7-phosphate => H+ + ADP + Sedoheptulose 1,7-bisphosphate in the cytosol. ATP:Sedoheptulose 7-phosphate 1-phosphotransferase (EC 2.7.1.11), encoded by CP063121_1_870.
- ATP + GLUM => H+ + ADP + D-Glucosamine phosphate in the cytosol. ATP:D-glucosamine 6-phosphotransferase (EC 2.7.1.1, 2.7.1.2), no gene assigned.
- ATP + D-Hexose => ADP + D-Hexose 6-phosphate in the cytosol. ATP:D-hexose 6-phosphotransferase (EC 2.7.1.1, 2.7.1.2), no gene assigned.
- ATP + Sorbitol => H+ + ADP + Sorbitol 6-phosphate in the cytosol. ATP:D-hexose 6-phosphotransferase (EC 2.7.1.1, 2.7.1.2), no gene assigned.
- ATP + D-Tagatose 6-phosphate => H+ + ADP + D-Tagatose 1,6-biphosphate in the cytosol. ATP:D-tagatose-6-phosphate 1-phosphotransferase (EC 2.7.1.11), encoded by CP063121_1_870.
- 3-Phospho-D-erythronate <=> H2O + Phosphoenol-4-deoxy-3-tetrulosonate in the cytosol. 3-Phospho-D-erythronate hydro-lyase (EC 4.2.1.11), encoded by CP063121_1_288.
- ATP + D-Fructose => H+ + ADP + 6-O-phosphonato-beta-D-fructofuranose in the cytosol. ATP:D-fructose 6-phosphotransferase (EC 2.7.1.4), encoded by CP063121_1_1557.
- ATP + ALPHA-D-MANNOSE => H+ + ADP + D-mannose-6-phosphate in the cytosol. ATP:D-mannose 6-phosphotransferase (EC 2.7.1.1, 2.7.1.2), no gene assigned.
- ATP + beta-D-Mannose => H+ + ADP + D-mannose-6-phosphate in the cytosol. ATP:D-mannose 6-phosphotransferase (EC 2.7.1.1, 2.7.1.2), no gene assigned.
- ATP + ALPHA-D-GLUCOSE => H+ + ADP + 6-O-phosphonato-alpha-D-glucopyranose in the cytosol. ATP:alpha-D-glucose 6-phosphotransferase (EC 2.7.1.1, 2.7.1.2), no gene assigned.
- ATP + beta-D-Glucosamine => H+ + ADP + D-Glucosamine phosphate in the cytosol. ATP:D-glucosamine 6-phosphotransferase (EC 2.7.1.1, 2.7.1.2), no gene assigned.
- ATP + FRUCTOSE => H+ + ADP + 6-O-phosphonato-beta-D-fructofuranose in the cytosol. ATP:D-fructose 6-phosphotransferase (EC 2.7.1.4), encoded by CP063121_1_1557.

Genes: CP063121_1_1563, CP063121_1_288, CP063121_1_870, CP063121_1_1557, CP063121_1_1560, CP063121_1_620, CP063121_1_1816, CP063121_1_741, CP063121_1_742, CP063121_1_603